Pathway: Nitrotoluene degradation - Salmonella enterica subsp. enterica serovar Cubana
KEGG pathway seec00633
Organism: Salmonella enterica subsp. enterica serovar Cubana (Prokaryotes > Bacteria > Enterobacteria > Salmonella)
Projected from a reference pathway through KEGG orthologs, so not all of it need apply to this organism.
Class: Metabolism > Xenobiotics biodegradation and metabolism

[Reactions]
* Trinitrotoluene => 4-Hydroxylamino-2,6-dinitrotoluene. Trinitrotoluene + 2 NADPH + 2 H+ <=> 4-Hydroxylamino-2,6-dinitrotoluene + 2 NADP+ + H2O (R08014, EC 1.-.-.-). Catalysed by nitroreductase: CFSAN002050_10920; nitroreductase / dihydropteridine reductase: CFSAN002050_09500; N-ethylmaleimide reductase: CFSAN002050_13580.
* 2,4-Diamino-6-nitrotoluene <=> 2,4-Diamino-6-hydroxylaminotoluene (R08034, EC 1.12.99.6). Catalysed by hydrogenase large subunit: CFSAN002050_22680, CFSAN002050_14090, CFSAN002050_15410; hydrogenase small subunit: CFSAN002050_22695, CFSAN002050_14095, CFSAN002050_15405.
* Trinitrotoluene => 4-Hydroxylamino-2,6-dinitrotoluene. Trinitrotoluene + 2 NADH + 2 H+ <=> 4-Hydroxylamino-2,6-dinitrotoluene + 2 NAD+ + H2O (R08017, EC 1.-.-.-). Catalysed by nitroreductase: CFSAN002050_10920; nitroreductase / dihydropteridine reductase: CFSAN002050_09500; N-ethylmaleimide reductase: CFSAN002050_13580.
* Trinitrotoluene => 2-Hydroxylamino-4,6-dinitrotoluene. Trinitrotoluene + 2 NADH + 2 H+ <=> 2-Hydroxylamino-4,6-dinitrotoluene + 2 NAD+ + H2O (R08042, EC 1.-.-.-). Catalysed by nitroreductase: CFSAN002050_10920; nitroreductase / dihydropteridine reductase: CFSAN002050_09500; N-ethylmaleimide reductase: CFSAN002050_13580.
